# De Novo Triacylglycerol Biosynthesis TG(20:0/i-17:0/a-17:0) (SMP0034229, PW035131)

Organism: Homo sapiens
Category: Metabolite Pathway / Metabolic

## Summary
A triglyceride (TG, triacylglycerol, TAG, or triacylglyceride) is an ester derived from glycerol and three fatty acids. Triglycerides are the main constituents of body fat in humans and other animals, as well as vegetable fat. They are also present in the blood to enable the bidirectional transference of adipose fat and blood glucose from the liver, and are a major component of human skin oils. (Wikipedia) De novo biosynthesis of triglycerides is also known as the phosphatidic acid pathway, and it is mainly associated with the liver and adipose tissue. All membrane-localized enzymes are coloured dark green in the image. First, dihydroxyacetone phosphate (or glycerone phosphate) from glycolysis is used by the cytosolic enzyme glycerol-3-phosphate dehydrogenase [NAD(+)] to synthesize sn-glycerol 3-phosphate. Second, the mitochondrial outer membrane enzyme glycerol-3-phosphate acyltransferase esterifies an acyl-group to the sn-1 position of sn-glycerol 3-phosphate to form 1-acyl-sn-glycerol 3-phosphate (lysophosphatidic acid or LPA). The next three steps are localized to the endoplasmic reticulum membrane. The enzyme 1-acyl-sn-glycerol-3-phosphate acyltransferase converts LPA into phosphatidic acid (1,2-diacyl-sn-glycerol 3-phosphate) by esterifying an acyl-group to the sn-2 position of the glycerol backbone. Next, magnesium-dependent phosphatidate phosphatase catalyzes the conversion of phosphatidic acid into diacylglycerol. Last, the enzyme diacylglycerol O-acyltransferase synthesizes triacylglycerol from diacylglycerol and a fatty acyl-CoA.

## Reactions
1. NADH + Dihydroxyacetone phosphate + Hydrogen Ion => NAD + Glycerol 3-phosphate; enzyme: Glycerol-3-phosphate dehydrogenase [NAD(+)], cytoplasmic (GPD1)
2. Eicosanoyl-CoA + Glycerol 3-phosphate => Coenzyme A + LPA(20:0/0:0); enzyme: Glycerol-3-phosphate acyltransferase 1, mitochondrial (GPAM)
3. LPA(20:0/0:0) + Isoheptadecanoyl-CoA => Coenzyme A + PA(20:0/i-17:0); enzyme: 1-acyl-sn-glycerol-3-phosphate acyltransferase alpha (AGPAT1)
4. Water + PA(20:0/i-17:0) => DG(20:0/i-17:0/0:0) + Phosphate; enzyme: Phosphatidate phosphatase LPIN1 (LPIN1)
5. Anteisoheptadecanoyl-CoA + DG(20:0/i-17:0/0:0) => Coenzyme A + TG(20:0/i-17:0/a-17:0); enzyme: Diacylglycerol O-acyltransferase 1 (DGAT1)

## Linked pathways
Glycolysis via Dihydroxyacetone phosphate

## Proteins
Glycerol-3-phosphate acyltransferase 1, mitochondrial (GPAM, Q9HCL2); Glycerol-3-phosphate dehydrogenase [NAD(+)], cytoplasmic (GPD1, P21695); 1-acyl-sn-glycerol-3-phosphate acyltransferase alpha (AGPAT1, Q99943); Diacylglycerol O-acyltransferase 1 (DGAT1, O75907); Phosphatidate phosphatase LPIN1 (LPIN1, Q14693)

## Metabolites
Anteisoheptadecanoyl-CoA; Coenzyme A; DG(20:0/i-17:0/0:0); Dihydroxyacetone phosphate; Eicosanoyl-CoA; Glycerol 3-phosphate; Hydrogen Ion; Isoheptadecanoyl-CoA; LPA(20:0/0:0); NAD; NADH; PA(20:0/i-17:0); Phosphate; TG(20:0/i-17:0/a-17:0); Water

## References
PMID 18238778, PMID 21873652, PMID 16214399, PMID 8944226, PMID 24549054, PMID 7772607, PMID 14702039, PMID 17974005